A KEGG organism pathway
Organism: Streptococcus thermophilus ND03 (Prokaryotes > Bacteria > Bacilli > Streptococcus)
The steps and any description are KEGG's general ones. This genome's genes are matched to them by orthology.

## Interactions and regulation (reference wiring, genes placed by orthology)
* STND_0752 [dltD] binds STND_0750 [dltB].
* STND_0751 [dltC] binds D-Alanine.

## Genes
* STND_1966: Trypsin-like serine protease, typically periplasmic, contain C-terminal PDZ domain [K04771; EC 3.4.21.107]
* STND_0510: Peptidyl-prolyl cis-trans isomerase (Rotamase)-cyclophilin family [K03767; EC 5.2.1.8]
* STND_0749: D-alanine--poly(Phosphoribitol) ligase, subunit 1 [K03367; EC 6.1.1.13]
* STND_0750: Membrane bound O-acyl transferase MBOAT family protein [K03739]
* STND_0751: D-alanine--poly(phosphoribitol) ligase subunit 2 [K14188; EC 6.1.1.13]
* STND_0752: D-alanyl transfer protein [K03740]
* STND_1206: Lysyl-tRNA synthetase (Class II) [K14205; EC 2.3.2.3]

This pathway is Cationic antimicrobial peptide (CAMP) resistance - Streptococcus thermophilus ND03.
KEGG pathway stn01503
Class: Human Diseases > Drug resistance: antimicrobial
